Citrate cycle (TCA cycle) in an organism or community that the file does not name
Subsystem of cleanWorkspace (franciscozorrilla/Chalmers-iGEM2018), a genome-scale metabolic model of an organism or community that the file does not name. It holds 6 reactions.
The model file names no subsystems; reactions are grouped by the subsystem or pathway that their identifiers have in BiGG, VMH, KEGG or MetaCyc, so a group may be only a fragment of its pathway.

reaction | equation | compartment | EC | gene rule | PMID
2 oxoglutarate synthase reversible | 2-Oxoglutarate + CoA + 2 ferredoxin (oxidized) 2[4Fe-4S] <-> carbon dioxide + 2 ferredoxin (reduced) 2[4Fe-4S] + Succinyl-CoA | system | - | - | -
succinyl-CoA synthetase | ATP + CoA + Succinate <-> ADP + Phosphate + Succinyl-CoA | system | 6.2.1.5 | - | -
succinate dehydrogenase | Succinate + Flavin adenine dinucleotide oxidized <-> Fumarate + Flavin adenine dinucleotide reduced | system | 1.3.5.1 | - | -
fumarase | Fumarate + water <-> L-Malate | system | - | - | -
malate_dehydrogenase | NADH + Oxaloacetate <-> L-Malate + NAD+ | system | - | - | -
acetyl-CoA:oxaloacetate C-acetyltransferase | Citrate + CoA <-> Acetyl-CoA + water + Oxaloacetate | system | 2.3.3.1 | - | -